SRR9222050.asm1 (Gibbons-Lab/2021_microbiome_course_data): Glycine and Serine Metabolism
Organism: an organism or community that the file does not name
10 reactions and 11 genes.
The model file names no subsystems; reactions are grouped by the subsystem or pathway that their identifiers have in BiGG, VMH, KEGG or MetaCyc, so a group may be only a fragment of its pathway.

1. Alanine glyoxylate aminotransferase  irreversible (AGTi), EC 2.6.1.44
   L-Alanine + Glyoxylate ⇌ Glycine + Pyruvate  (cytosol)
   Rhea 24248, 24249; KEGG R00369; MetaNetX MNXR95618

2. Glycine hydroxymethyltransferase, reversible (GHMT2r), EC 2.1.2.1
   L-Serine + 5,6,7,8-Tetrahydrofolate ⇌ Glycine + H2O + 5,10-Methylenetetrahydrofolate  (cytosol)
   Genes: k141_34_240
   Rhea 15481, 15482; KEGG R00945; MetaNetX MNXR100142

3. D-serine dehydrogenase (DSERDHr)
   NADP+ + D-Serine ⇌ 2-Aminomalonate semialdehyde + H+ + NADPH  (cytosol)
   Genes: k141_42_69
   Rhea 30107, 30108; MetaNetX MNXR97797

4. L-serine dehydrogenase (LSERDHr), EC 1.1.1.276
   NADP+ + L-Serine ⇌ 2-Aminomalonate semialdehyde + H+ + NADPH  (cytosol)
   Genes: k141_42_69
   Rhea 21596, 21597; KEGG R06126; MetaNetX MNXR101242

5. Glycerate kinase (GLYCK2), EC 2.7.1.165, 2.7.1.31
   ATP + (R)-Glycerate → D-Glycerate 2-phosphate + ADP + H+  (cytosol)
   Genes: k141_41_127
   Rhea 27377, 27378; KEGG R08572; MetaNetX MNXR100329

6. Homoserine dehydrogenase  NADH   irreversible (HSDxi), EC 1.1.1.3
   L-Aspartate 4-semialdehyde + H+ + NADH → L-Homoserine + NAD+  (cytosol)
   Genes: k141_18_24
   Rhea 15757, 15758; KEGG R01773; MetaNetX MNXR100735

7. Phosphoserine phosphatase (L-serine) (PSP_L), EC 3.1.3.3
   H2O + O-Phospho-L-serine → Phosphate + L-Serine  (cytosol)
   Genes: k141_41_126 or (k141_11_13 and k141_41_126)
   Rhea 21208, 21209; KEGG R00582; MetaNetX MNXR103260

8. L-serine deaminase (SERD_L), EC 4.3.1.15, 4.3.1.17, 4.3.1.19
   L-Serine → Ammonium + Pyruvate  (cytosol)
   Genes: k141_16_20 or k141_32_41 or (k141_32_40 and k141_32_41)
   Rhea 19169, 19170; KEGG R00220, R00223; MetaNetX MNXR104339

9. D-serine deaminase (SERD_D), EC 4.3.1.18
   D-Serine → Ammonium + Pyruvate  (cytosol)
   Genes: k141_32_41
   Rhea 13977, 13978; KEGG R00221; MetaNetX MNXR104338

10. L-threonine dehydrogenase (THRD), EC 1.1.1.103
   NAD+ + L-Threonine → L-2-Amino-3-oxobutanoate + H+ + NADH  (cytosol)
   Genes: k141_38_47 or k141_8_21
   Rhea 13161, 13162; KEGG R01465; MetaNetX MNXR103402